Cardiolipin Biosynthesis CL(22:5(7Z,10Z,13Z,16Z,19Z)/14:0/20:3(11Z,14Z,17Z)/16:1(9Z)) (SMP0308578)

Organism: Mus musculus
Category: Metabolite Pathway / Metabolic

Reactions among these elements:
1. Dihydroxyacetone phosphate + NADH => Glycerol 3-phosphate + NAD; catalysed by Glycerol-3-phosphate dehydrogenase [NAD(+)], cytoplasmic (Gpd1)
2. Clupanodonoyl-CoA + Glycerol 3-phosphate => Coenzyme A + LysoPA(22:5(7Z,10Z,13Z,16Z,19Z)/0:0); catalysed by Glycerol-3-phosphate acyltransferase (Gpam)

Proteins:
Glycerol-3-phosphate dehydrogenase [NAD(+)], cytoplasmic (Gpd1, P13707); Glycerol-3-phosphate dehydrogenase [NAD(+)], cytoplasmic (Gpd1, Q5DTS5); 1-Acyl-sn-glycerol-3-phosphate acyltransferase epsilon (Agpat5, Q9D1E8); 1-acyl-sn-glycerol-3-phosphate acyltransferase epsilon (Agpat5, Q8CGN6); Phosphatidate cytidylyltransferase 2 (Cds2, Q99L43); Phosphatidate cytidylyltransferase 2 (Cds2, Q6NSU1); CDP-diacylglycerol--glycerol-3-phosphate 3-phosphatidyltransferase, mitochondrial (Pgs1, Q8BHF7); CDP-diacylglycerol--glycerol-3-phosphate 3-phosphatidyltransferase, mitochondrial (Pgs1, Q8R4R7); Phosphatidylglycerophosphatase and protein-tyrosine phosphatase 1 (Ptpmt1, Q66GT5); Phosphatidylglycerophosphatase and protein-tyrosine phosphatase 1 (Ptpmt1, Q9D622); Glycerol-3-phosphate acyltransferase; Cardiolipin synthase

Genes in the diagram:
Gpam, Crls1

Metabolites:
Clupanodonoyl-CoA; Coenzyme A; Cytidine monophosphate; Cytidine triphosphate; Dihydroxyacetone phosphate; Glycerol 3-phosphate; Hydrogen Ion; LysoPA(22:5(7Z,10Z,13Z,16Z,19Z)/0:0); NAD; NADH; PA(22:5(7Z,10Z,13Z,16Z,19Z)/14:0); PG(16:0/16:0); Phosphate; Pyrophosphate; Tetradecanoyl-CoA ; Water

Summary:
Cardiolipin (CL) is an important component of the inner mitochondrial membrane where it constitutes about 20% of the total lipid composition. It is essential for the optimal function of numerous enzymes that are involved in mitochondrial energy metabolism (Wikipedia). Cardiolipin biosynthesis occurs mainly in the mitochondria, but there also exists an alternative synthesis route for CDP-diacylglycerol that takes place in the endoplasmic reticulum. This second route may supplement this pathway. All membrane-localized enzymes are coloured dark green in the image. First, dihydroxyacetone phosphate (or glycerone phosphate) from glycolysis is used by the cytosolic enzyme glycerol-3-phosphate dehydrogenase [NAD(+)] to synthesize sn-glycerol 3-phosphate. Second, the mitochondrial outer membrane enzyme glycerol-3-phosphate acyltransferase esterifies an acyl-group to the sn-1 position of sn-glycerol 3-phosphate to form 1-acyl-sn-glycerol 3-phosphate (lysophosphatidic acid or LPA). Third, the enzyme 1-acyl-sn-glycerol-3-phosphate acyltransferase converts LPA into phosphatidic acid (PA or 1,2-diacyl-sn-glycerol 3-phosphate) by esterifying an acyl-group to the sn-2 position of the glycerol backbone. PA is then transferred to the inner mitochondrial membrane to continue cardiolipin synthesis. Fourth, magnesium-dependent phosphatidate cytidylyltransferase catalyzes the conversion of PA into CDP-diacylglycerol. Fifth, CDP-diacylglycerol--glycerol-3-phosphate 3-phosphatidyltransferase synthesizes phosphatidylglycerophosphate (PGP). Sixth, phosphatidylglycerophosphatase and protein-tyrosine phosphatase dephosphorylates PGP to form phosphatidylglycerol (PG). Last, cardiolipin synthase catalyzes the synthesis of cardiolipin by transferring a phosphatidyl group from a second CDP-diacylglycerol to PG. It requires a divalent metal cation cofactor.

References:
PMID 3027100, PMID 3755721, PMID 3015943, PMID 1721057, PMID 16682971, PMID 16141072